One subsystem of Model Exported from COBRA Toolbox (hongzhonglu/yeast_GEM_multi_omics_analysis), a genome-scale metabolic model of Saccharomyces cerevisiae S288C: 353 reactions and 28 genes (part 1 of 2).

reaction | equation | compartment | EC | gene rule | PMID
alcohol dehydrogenase (glycerol, NADP) | D-glyceraldehyde + H+ + NADPH => glycerol + NADP(+) | cytoplasm | - | YPR1 or GRE3 | -
glycerol dehydrogenase (NADP-dependent) | glycerol + NADP(+) => glycerone + H+ + NADPH | cytoplasm | - | GCY1 | -
dihydroxyacetone kinase | ATP + glycerone => ADP + dihydroxyacetone phosphate + H+ | cytoplasm | - | DAK2 or DAK1 | -
glycerol kinase | ATP + glycerol => ADP + glycerol 3-phosphate + H+ | cytoplasm | - | GUT1 | -
glycerol-3-phosphatase | glycerol 3-phosphate + H2O => glycerol + phosphate | cytoplasm | - | GPP2 or GPP1 | -
glycerol-3-phosphate acyltransferase (16:0), ER membrane | 2 H+ + palmitoyl-CoA + glycerol 3-phosphate => CoA + 1-acyl-sn-glycerol 3-phosphate (16:0) | cytoplasm | - | SCT1 or GPT2 | -
1-acyl-sn-glycerol-3-phosphate acyltransferase (1-16:0, 2-16:1), ER membrane | palmitoleoyl-CoA(4-) + 1-acyl-sn-glycerol 3-phosphate (16:0) => CoA + phosphatidate (1-16:0, 2-16:1) | cytoplasm | - | ALE1 | -
1-acyl-sn-glycerol-3-phosphate acyltransferase (1-16:0, 2-18:1), ER membrane | oleoyl-CoA + 1-acyl-sn-glycerol 3-phosphate (16:0) => CoA + phosphatidate (1-16:0, 2-18:1) | cytoplasm | - | SLC1 or ALE1 | -
glycerol-3-phosphate acyltransferase (16:1), ER membrane | 2 H+ + palmitoleoyl-CoA(4-) + glycerol 3-phosphate => CoA + 1-acyl-sn-glycerol 3-phosphate (16:1) | cytoplasm | - | SCT1 or GPT2 | -
1-acyl-sn-glycerol-3-phosphate acyltransferase (1-16:1, 2-16:1), ER membrane | palmitoleoyl-CoA(4-) + 1-acyl-sn-glycerol 3-phosphate (16:1) => CoA + phosphatidate (1-16:1, 2-16:1) | cytoplasm | - | ALE1 | -
PA phosphatase (1-16:1, 2-16:1), ER membrane | H2O + phosphatidate (1-16:1, 2-16:1) => 2 H+ + phosphate + diglyceride (1-16:1, 2-16:1) | cytoplasm | - | PAH1 | -
diacylglycerol acyltransferase (1-16:1, 2-16:1, 3-16:0), ER membrane | palmitoyl-CoA + diglyceride (1-16:1, 2-16:1) => CoA + triglyceride (1-16:1, 2-16:1, 3-16:0) | cytoplasm | - | ARE1 or ARE2 or DGA1 | -
diacylglycerol acyltransferase (1-16:1, 2-16:1, 3-16:1), ER membrane | palmitoleoyl-CoA(4-) + diglyceride (1-16:1, 2-16:1) => CoA + triglyceride (1-16:1, 2-16:1, 3-16:1) | cytoplasm | - | ARE1 or ARE2 or DGA1 | -
PE (1-16:0, 2-16:1) diacylglycerol (1-16:1, 2-16:1) acyltransferase, ER membrane | diglyceride (1-16:1, 2-16:1) + phosphatidylethanolamine (1-16:0, 2-16:1) <=> triglyceride (1-16:1, 2-16:1, 3-16:1) + 1-acylglycerophosphoethanolamine (16:0) | cytoplasm | - | LRO1 | -
PE (1-16:1, 2-16:1) diacylglycerol (1-16:1, 2-16:1) acyltransferase, ER membrane | diglyceride (1-16:1, 2-16:1) + phosphatidylethanolamine (1-16:1, 2-16:1) <=> triglyceride (1-16:1, 2-16:1, 3-16:1) + 1-acylglycerophosphoethanolamine (16:1) | cytoplasm | - | LRO1 | -
PE (1-18:0, 2-16:1) diacylglycerol (1-16:1, 2-16:1) acyltransferase, ER membrane | diglyceride (1-16:1, 2-16:1) + phosphatidylethanolamine (1-18:0, 2-16:1) <=> triglyceride (1-16:1, 2-16:1, 3-16:1) + 1-acylglycerophosphoethanolamine (18:0) | cytoplasm | - | LRO1 | -
PE (1-18:1, 2-16:1) diacylglycerol (1-16:1, 2-16:1) acyltransferase, ER membrane | diglyceride (1-16:1, 2-16:1) + phosphatidylethanolamine (1-18:1, 2-16:1) <=> triglyceride (1-16:1, 2-16:1, 3-16:1) + 1-acylglycerophosphoethanolamine (18:1) | cytoplasm | - | LRO1 | -
PC (1-16:0, 2-16:1) diacylglycerol (1-16:1, 2-16:1) acyltransferase, ER membrane | diglyceride (1-16:1, 2-16:1) + phosphatidylcholine (1-16:0, 2-16:1) <=> triglyceride (1-16:1, 2-16:1, 3-16:1) + 1-acylglycerophosphocholine (16:0) | cytoplasm | - | LRO1 | -
PC (1-16:1, 2-16:1) diacylglycerol (1-16:1, 2-16:1) acyltransferase, ER membrane | diglyceride (1-16:1, 2-16:1) + phosphatidylcholine (1-16:1, 2-16:1) <=> triglyceride (1-16:1, 2-16:1, 3-16:1) + 1-acylglycerophosphocholine (16:1) | cytoplasm | - | LRO1 | -
PC (1-18:0, 2-16:1) diacylglycerol (1-16:1, 2-16:1) acyltransferase, ER membrane | diglyceride (1-16:1, 2-16:1) + phosphatidylcholine (1-18:0, 2-16:1) <=> triglyceride (1-16:1, 2-16:1, 3-16:1) + 1-acylglycerophosphocholine (18:0) | cytoplasm | - | LRO1 | -
PC (1-18:1, 2-16:1) diacylglycerol (1-16:1, 2-16:1) acyltransferase, ER membrane | diglyceride (1-16:1, 2-16:1) + phosphatidylcholine (1-18:1, 2-16:1) <=> triglyceride (1-16:1, 2-16:1, 3-16:1) + 1-acylglycerophosphocholine (18:1) | cytoplasm | - | LRO1 | -
PC (1-18:1, 2-16:1) diacylglycerol (1-16:0, 2-16:1) acyltransferase, ER membrane | diglyceride (1-16:0, 2-16:1) + phosphatidylcholine (1-18:1, 2-16:1) <=> triglyceride (1-16:0, 2-16:1, 3-16:1) + 1-acylglycerophosphocholine (18:1) | cytoplasm | - | LRO1 | -
PE (1-16:0, 2-16:1) diacylglycerol (1-16:0, 2-16:1) acyltransferase, ER membrane | diglyceride (1-16:0, 2-16:1) + phosphatidylethanolamine (1-16:0, 2-16:1) <=> triglyceride (1-16:0, 2-16:1, 3-16:1) + 1-acylglycerophosphoethanolamine (16:0) | cytoplasm | - | LRO1 | -
PE (1-16:1, 2-16:1) diacylglycerol (1-16:0, 2-16:1) acyltransferase, ER membrane | diglyceride (1-16:0, 2-16:1) + phosphatidylethanolamine (1-16:1, 2-16:1) <=> triglyceride (1-16:0, 2-16:1, 3-16:1) + 1-acylglycerophosphoethanolamine (16:1) | cytoplasm | - | LRO1 | -
PE (1-18:0, 2-16:1) diacylglycerol (1-16:0, 2-16:1) acyltransferase, ER membrane | diglyceride (1-16:0, 2-16:1) + phosphatidylethanolamine (1-18:0, 2-16:1) <=> triglyceride (1-16:0, 2-16:1, 3-16:1) + 1-acylglycerophosphoethanolamine (18:0) | cytoplasm | - | LRO1 | -
PE (1-18:1, 2-16:1) diacylglycerol (1-16:0, 2-16:1) acyltransferase, ER membrane | diglyceride (1-16:0, 2-16:1) + phosphatidylethanolamine (1-18:1, 2-16:1) <=> triglyceride (1-16:0, 2-16:1, 3-16:1) + 1-acylglycerophosphoethanolamine (18:1) | cytoplasm | - | LRO1 | -
PC (1-16:0, 2-16:1) diacylglycerol (1-16:0, 2-16:1) acyltransferase, ER membrane | diglyceride (1-16:0, 2-16:1) + phosphatidylcholine (1-16:0, 2-16:1) <=> triglyceride (1-16:0, 2-16:1, 3-16:1) + 1-acylglycerophosphocholine (16:0) | cytoplasm | - | LRO1 | -
PC (1-16:1, 2-16:1) diacylglycerol (1-16:0, 2-16:1) acyltransferase, ER membrane | diglyceride (1-16:0, 2-16:1) + phosphatidylcholine (1-16:1, 2-16:1) <=> triglyceride (1-16:0, 2-16:1, 3-16:1) + 1-acylglycerophosphocholine (16:1) | cytoplasm | - | LRO1 | -
PC (1-18:0, 2-16:1) diacylglycerol (1-16:0, 2-16:1) acyltransferase, ER membrane | diglyceride (1-16:0, 2-16:1) + phosphatidylcholine (1-18:0, 2-16:1) <=> triglyceride (1-16:0, 2-16:1, 3-16:1) + 1-acylglycerophosphocholine (18:0) | cytoplasm | - | LRO1 | -
PC (1-18:0, 2-18:1) diacylglycerol (1-16:0, 2-16:1) acyltransferase, ER membrane | diglyceride (1-16:0, 2-16:1) + phosphatidylcholine (1-18:0, 2-18:1) <=> triglyceride (1-16:0, 2-16:1, 3-18:1) + 1-acylglycerophosphocholine (18:0) | cytoplasm | - | LRO1 | -
PE (1-16:0, 2-18:1) diacylglycerol (1-16:0, 2-16:1) acyltransferase, ER membrane | diglyceride (1-16:0, 2-16:1) + phosphatidylethanolamine (1-16:0, 2-18:1) <=> triglyceride (1-16:0, 2-16:1, 3-18:1) + 1-acylglycerophosphoethanolamine (16:0) | cytoplasm | - | LRO1 | -
PE (1-16:1, 2-18:1) diacylglycerol (1-16:0, 2-16:1) acyltransferase, ER membrane | diglyceride (1-16:0, 2-16:1) + phosphatidylethanolamine (1-16:1, 2-18:1) <=> triglyceride (1-16:0, 2-16:1, 3-18:1) + 1-acylglycerophosphoethanolamine (16:1) | cytoplasm | - | LRO1 | -
PE (1-18:0, 2-18:1) diacylglycerol (1-16:0, 2-16:1) acyltransferase, ER membrane | diglyceride (1-16:0, 2-16:1) + phosphatidylethanolamine (1-18:0, 2-18:1) <=> triglyceride (1-16:0, 2-16:1, 3-18:1) + 1-acylglycerophosphoethanolamine (18:0) | cytoplasm | - | LRO1 | -
PE (1-18:1, 2-18:1) diacylglycerol (1-16:0, 2-16:1) acyltransferase, ER membrane | diglyceride (1-16:0, 2-16:1) + phosphatidylethanolamine (1-18:1, 2-18:1) <=> triglyceride (1-16:0, 2-16:1, 3-18:1) + 1-acylglycerophosphoethanolamine (18:1) | cytoplasm | - | LRO1 | -
PC (1-16:0, 2-18:1) diacylglycerol (1-16:0, 2-16:1) acyltransferase, ER membrane | diglyceride (1-16:0, 2-16:1) + phosphatidylcholine (1-16:0, 2-18:1) <=> triglyceride (1-16:0, 2-16:1, 3-18:1) + 1-acylglycerophosphocholine (16:0) | cytoplasm | - | LRO1 | -
PC (1-16:1, 2-18:1) diacylglycerol (1-16:0, 2-16:1) acyltransferase, ER membrane | diglyceride (1-16:0, 2-16:1) + phosphatidylcholine (1-16:1, 2-18:1) <=> triglyceride (1-16:0, 2-16:1, 3-18:1) + 1-acylglycerophosphocholine (16:1) | cytoplasm | - | LRO1 | -
PC (1-18:1, 2-18:1) diacylglycerol (1-16:0, 2-16:1) acyltransferase, ER membrane | diglyceride (1-16:0, 2-16:1) + phosphatidylcholine (1-18:1, 2-18:1) <=> triglyceride (1-16:0, 2-16:1, 3-18:1) + 1-acylglycerophosphocholine (18:1) | cytoplasm | - | LRO1 | -
PC (1-18:1, 2-18:1) diacylglycerol (1-16:1, 2-16:1) acyltransferase, ER membrane | diglyceride (1-16:1, 2-16:1) + phosphatidylcholine (1-18:1, 2-18:1) <=> triglyceride (1-16:1, 2-16:1, 3-18:1) + 1-acylglycerophosphocholine (18:1) | cytoplasm | - | LRO1 | -
PE (1-16:0, 2-18:1) diacylglycerol (1-16:1, 2-16:1) acyltransferase, ER membrane | diglyceride (1-16:1, 2-16:1) + phosphatidylethanolamine (1-16:0, 2-18:1) <=> triglyceride (1-16:1, 2-16:1, 3-18:1) + 1-acylglycerophosphoethanolamine (16:0) | cytoplasm | - | LRO1 | -
PE (1-16:1, 2-18:1) diacylglycerol (1-16:1, 2-16:1) acyltransferase, ER membrane | diglyceride (1-16:1, 2-16:1) + phosphatidylethanolamine (1-16:1, 2-18:1) <=> triglyceride (1-16:1, 2-16:1, 3-18:1) + 1-acylglycerophosphoethanolamine (16:1) | cytoplasm | - | LRO1 | -
PE (1-18:0, 2-18:1) diacylglycerol (1-16:1, 2-16:1) acyltransferase, ER membrane | diglyceride (1-16:1, 2-16:1) + phosphatidylethanolamine (1-18:0, 2-18:1) <=> triglyceride (1-16:1, 2-16:1, 3-18:1) + 1-acylglycerophosphoethanolamine (18:0) | cytoplasm | - | LRO1 | -
PE (1-18:1, 2-18:1) diacylglycerol (1-16:1, 2-16:1) acyltransferase, ER membrane | diglyceride (1-16:1, 2-16:1) + phosphatidylethanolamine (1-18:1, 2-18:1) <=> triglyceride (1-16:1, 2-16:1, 3-18:1) + 1-acylglycerophosphoethanolamine (18:1) | cytoplasm | - | LRO1 | -
PC (1-16:0, 2-18:1) diacylglycerol (1-16:1, 2-16:1) acyltransferase, ER membrane | diglyceride (1-16:1, 2-16:1) + phosphatidylcholine (1-16:0, 2-18:1) <=> triglyceride (1-16:1, 2-16:1, 3-18:1) + 1-acylglycerophosphocholine (16:0) | cytoplasm | - | LRO1 | -
PC (1-16:1, 2-18:1) diacylglycerol (1-16:1, 2-16:1) acyltransferase, ER membrane | diglyceride (1-16:1, 2-16:1) + phosphatidylcholine (1-16:1, 2-18:1) <=> triglyceride (1-16:1, 2-16:1, 3-18:1) + 1-acylglycerophosphocholine (16:1) | cytoplasm | - | LRO1 | -
PC (1-18:0, 2-18:1) diacylglycerol (1-16:1, 2-16:1) acyltransferase, ER membrane | diglyceride (1-16:1, 2-16:1) + phosphatidylcholine (1-18:0, 2-18:1) <=> triglyceride (1-16:1, 2-16:1, 3-18:1) + 1-acylglycerophosphocholine (18:0) | cytoplasm | - | LRO1 | -
PC (1-18:0, 2-16:1) diacylglycerol (1-18:0, 2-16:1) acyltransferase, ER membrane | diglyceride (1-18:0, 2-16:1) + phosphatidylcholine (1-18:0, 2-16:1) <=> triglyceride (1-18:0, 2-16:1, 3-16:1) + 1-acylglycerophosphocholine (18:0) | cytoplasm | - | LRO1 | -
PE (1-16:0, 2-16:1) diacylglycerol (1-18:0, 2-16:1) acyltransferase, ER membrane | diglyceride (1-18:0, 2-16:1) + phosphatidylethanolamine (1-16:0, 2-16:1) <=> triglyceride (1-18:0, 2-16:1, 3-16:1) + 1-acylglycerophosphoethanolamine (16:0) | cytoplasm | - | LRO1 | -
PE (1-16:1, 2-16:1) diacylglycerol (1-18:0, 2-16:1) acyltransferase, ER membrane | diglyceride (1-18:0, 2-16:1) + phosphatidylethanolamine (1-16:1, 2-16:1) <=> triglyceride (1-18:0, 2-16:1, 3-16:1) + 1-acylglycerophosphoethanolamine (16:1) | cytoplasm | - | LRO1 | -
PE (1-18:0, 2-16:1) diacylglycerol (1-18:0, 2-16:1) acyltransferase, ER membrane | diglyceride (1-18:0, 2-16:1) + phosphatidylethanolamine (1-18:0, 2-16:1) <=> triglyceride (1-18:0, 2-16:1, 3-16:1) + 1-acylglycerophosphoethanolamine (18:0) | cytoplasm | - | LRO1 | -
PE (1-18:1, 2-16:1) diacylglycerol (1-18:0, 2-16:1) acyltransferase, ER membrane | diglyceride (1-18:0, 2-16:1) + phosphatidylethanolamine (1-18:1, 2-16:1) <=> triglyceride (1-18:0, 2-16:1, 3-16:1) + 1-acylglycerophosphoethanolamine (18:1) | cytoplasm | - | LRO1 | -
PC (1-16:0, 2-16:1) diacylglycerol (1-18:0, 2-16:1) acyltransferase, ER membrane | diglyceride (1-18:0, 2-16:1) + phosphatidylcholine (1-16:0, 2-16:1) <=> triglyceride (1-18:0, 2-16:1, 3-16:1) + 1-acylglycerophosphocholine (16:0) | cytoplasm | - | LRO1 | -
PC (1-16:1, 2-16:1) diacylglycerol (1-18:0, 2-16:1) acyltransferase, ER membrane | diglyceride (1-18:0, 2-16:1) + phosphatidylcholine (1-16:1, 2-16:1) <=> triglyceride (1-18:0, 2-16:1, 3-16:1) + 1-acylglycerophosphocholine (16:1) | cytoplasm | - | LRO1 | -
PC (1-18:1, 2-16:1) diacylglycerol (1-18:0, 2-16:1) acyltransferase, ER membrane | diglyceride (1-18:0, 2-16:1) + phosphatidylcholine (1-18:1, 2-16:1) <=> triglyceride (1-18:0, 2-16:1, 3-16:1) + 1-acylglycerophosphocholine (18:1) | cytoplasm | - | LRO1 | -
PC (1-18:1, 2-18:1) diacylglycerol (1-18:0, 2-16:1) acyltransferase, ER membrane | diglyceride (1-18:0, 2-16:1) + phosphatidylcholine (1-18:1, 2-18:1) <=> triglyceride (1-18:0, 2-16:1, 3-18:1) + 1-acylglycerophosphocholine (18:1) | cytoplasm | - | LRO1 | -
PE (1-16:0, 2-18:1) diacylglycerol (1-18:0, 2-16:1) acyltransferase, ER membrane | diglyceride (1-18:0, 2-16:1) + phosphatidylethanolamine (1-16:0, 2-18:1) <=> triglyceride (1-18:0, 2-16:1, 3-18:1) + 1-acylglycerophosphoethanolamine (16:0) | cytoplasm | - | LRO1 | -
PE (1-16:1, 2-18:1) diacylglycerol (1-18:0, 2-16:1) acyltransferase, ER membrane | diglyceride (1-18:0, 2-16:1) + phosphatidylethanolamine (1-16:1, 2-18:1) <=> triglyceride (1-18:0, 2-16:1, 3-18:1) + 1-acylglycerophosphoethanolamine (16:1) | cytoplasm | - | LRO1 | -
PE (1-18:0, 2-18:1) diacylglycerol (1-18:0, 2-16:1) acyltransferase, ER membrane | diglyceride (1-18:0, 2-16:1) + phosphatidylethanolamine (1-18:0, 2-18:1) <=> triglyceride (1-18:0, 2-16:1, 3-18:1) + 1-acylglycerophosphoethanolamine (18:0) | cytoplasm | - | LRO1 | -
PE (1-18:1, 2-18:1) diacylglycerol (1-18:0, 2-16:1) acyltransferase, ER membrane | diglyceride (1-18:0, 2-16:1) + phosphatidylethanolamine (1-18:1, 2-18:1) <=> triglyceride (1-18:0, 2-16:1, 3-18:1) + 1-acylglycerophosphoethanolamine (18:1) | cytoplasm | - | LRO1 | -
PC (1-16:0, 2-18:1) diacylglycerol (1-18:0, 2-16:1) acyltransferase, ER membrane | diglyceride (1-18:0, 2-16:1) + phosphatidylcholine (1-16:0, 2-18:1) <=> triglyceride (1-18:0, 2-16:1, 3-18:1) + 1-acylglycerophosphocholine (16:0) | cytoplasm | - | LRO1 | -
PC (1-16:1, 2-18:1) diacylglycerol (1-18:0, 2-16:1) acyltransferase, ER membrane | diglyceride (1-18:0, 2-16:1) + phosphatidylcholine (1-16:1, 2-18:1) <=> triglyceride (1-18:0, 2-16:1, 3-18:1) + 1-acylglycerophosphocholine (16:1) | cytoplasm | - | LRO1 | -
PC (1-18:0, 2-18:1) diacylglycerol (1-18:0, 2-16:1) acyltransferase, ER membrane | diglyceride (1-18:0, 2-16:1) + phosphatidylcholine (1-18:0, 2-18:1) <=> triglyceride (1-18:0, 2-16:1, 3-18:1) + 1-acylglycerophosphocholine (18:0) | cytoplasm | - | LRO1 | -
PC (1-18:0, 2-16:1) diacylglycerol (1-18:1, 2-16:1) acyltransferase, ER membrane | diglyceride (1-18:1, 2-16:1) + phosphatidylcholine (1-18:0, 2-16:1) <=> triglyceride (1-18:1, 2-16:1, 3-16:1) + 1-acylglycerophosphocholine (18:0) | cytoplasm | - | LRO1 | -
PE (1-16:0, 2-16:1) diacylglycerol (1-18:1, 2-16:1) acyltransferase, ER membrane | diglyceride (1-18:1, 2-16:1) + phosphatidylethanolamine (1-16:0, 2-16:1) <=> triglyceride (1-18:1, 2-16:1, 3-16:1) + 1-acylglycerophosphoethanolamine (16:0) | cytoplasm | - | LRO1 | -
PE (1-16:1, 2-16:1) diacylglycerol (1-18:1, 2-16:1) acyltransferase, ER membrane | diglyceride (1-18:1, 2-16:1) + phosphatidylethanolamine (1-16:1, 2-16:1) <=> triglyceride (1-18:1, 2-16:1, 3-16:1) + 1-acylglycerophosphoethanolamine (16:1) | cytoplasm | - | LRO1 | -
PE (1-18:0, 2-16:1) diacylglycerol (1-18:1, 2-16:1) acyltransferase, ER membrane | diglyceride (1-18:1, 2-16:1) + phosphatidylethanolamine (1-18:0, 2-16:1) <=> triglyceride (1-18:1, 2-16:1, 3-16:1) + 1-acylglycerophosphoethanolamine (18:0) | cytoplasm | - | LRO1 | -
PE (1-18:1, 2-16:1) diacylglycerol (1-18:1, 2-16:1) acyltransferase, ER membrane | diglyceride (1-18:1, 2-16:1) + phosphatidylethanolamine (1-18:1, 2-16:1) <=> triglyceride (1-18:1, 2-16:1, 3-16:1) + 1-acylglycerophosphoethanolamine (18:1) | cytoplasm | - | LRO1 | -
PC (1-16:0, 2-16:1) diacylglycerol (1-18:1, 2-16:1) acyltransferase, ER membrane | diglyceride (1-18:1, 2-16:1) + phosphatidylcholine (1-16:0, 2-16:1) <=> triglyceride (1-18:1, 2-16:1, 3-16:1) + 1-acylglycerophosphocholine (16:0) | cytoplasm | - | LRO1 | -
PC (1-16:1, 2-16:1) diacylglycerol (1-18:1, 2-16:1) acyltransferase, ER membrane | diglyceride (1-18:1, 2-16:1) + phosphatidylcholine (1-16:1, 2-16:1) <=> triglyceride (1-18:1, 2-16:1, 3-16:1) + 1-acylglycerophosphocholine (16:1) | cytoplasm | - | LRO1 | -
PC (1-18:1, 2-16:1) diacylglycerol (1-18:1, 2-16:1) acyltransferase, ER membrane | diglyceride (1-18:1, 2-16:1) + phosphatidylcholine (1-18:1, 2-16:1) <=> triglyceride (1-18:1, 2-16:1, 3-16:1) + 1-acylglycerophosphocholine (18:1) | cytoplasm | - | LRO1 | -
PC (1-18:1, 2-18:1) diacylglycerol (1-18:1, 2-16:1) acyltransferase, ER membrane | diglyceride (1-18:1, 2-16:1) + phosphatidylcholine (1-18:1, 2-18:1) <=> triglyceride (1-18:1, 2-16:1, 3-18:1) + 1-acylglycerophosphocholine (18:1) | cytoplasm | - | LRO1 | -
PE (1-16:0, 2-18:1) diacylglycerol (1-18:1, 2-16:1) acyltransferase, ER membrane | diglyceride (1-18:1, 2-16:1) + phosphatidylethanolamine (1-16:0, 2-18:1) <=> triglyceride (1-18:1, 2-16:1, 3-18:1) + 1-acylglycerophosphoethanolamine (16:0) | cytoplasm | - | LRO1 | -
PE (1-16:1, 2-18:1) diacylglycerol (1-18:1, 2-16:1) acyltransferase, ER membrane | diglyceride (1-18:1, 2-16:1) + phosphatidylethanolamine (1-16:1, 2-18:1) <=> triglyceride (1-18:1, 2-16:1, 3-18:1) + 1-acylglycerophosphoethanolamine (16:1) | cytoplasm | - | LRO1 | -
PE (1-18:0, 2-18:1) diacylglycerol (1-18:1, 2-16:1) acyltransferase, ER membrane | diglyceride (1-18:1, 2-16:1) + phosphatidylethanolamine (1-18:0, 2-18:1) <=> triglyceride (1-18:1, 2-16:1, 3-18:1) + 1-acylglycerophosphoethanolamine (18:0) | cytoplasm | - | LRO1 | -
PE (1-18:1, 2-18:1) diacylglycerol (1-18:1, 2-16:1) acyltransferase, ER membrane | diglyceride (1-18:1, 2-16:1) + phosphatidylethanolamine (1-18:1, 2-18:1) <=> triglyceride (1-18:1, 2-16:1, 3-18:1) + 1-acylglycerophosphoethanolamine (18:1) | cytoplasm | - | LRO1 | -
PC (1-16:0, 2-18:1) diacylglycerol (1-18:1, 2-16:1) acyltransferase, ER membrane | diglyceride (1-18:1, 2-16:1) + phosphatidylcholine (1-16:0, 2-18:1) <=> triglyceride (1-18:1, 2-16:1, 3-18:1) + 1-acylglycerophosphocholine (16:0) | cytoplasm | - | LRO1 | -
PC (1-16:1, 2-18:1) diacylglycerol (1-18:1, 2-16:1) acyltransferase, ER membrane | diglyceride (1-18:1, 2-16:1) + phosphatidylcholine (1-16:1, 2-18:1) <=> triglyceride (1-18:1, 2-16:1, 3-18:1) + 1-acylglycerophosphocholine (16:1) | cytoplasm | - | LRO1 | -
PC (1-18:0, 2-18:1) diacylglycerol (1-18:1, 2-16:1) acyltransferase, ER membrane | diglyceride (1-18:1, 2-16:1) + phosphatidylcholine (1-18:0, 2-18:1) <=> triglyceride (1-18:1, 2-16:1, 3-18:1) + 1-acylglycerophosphocholine (18:0) | cytoplasm | - | LRO1 | -
PC (1-18:0, 2-16:1) diacylglycerol (1-16:0, 2-18:1) acyltransferase, ER membrane | diglyceride (1-16:0, 2-18:1) + phosphatidylcholine (1-18:0, 2-16:1) <=> triglyceride (1-16:0, 2-18:1, 3-16:1) + 1-acylglycerophosphocholine (18:0) | cytoplasm | - | LRO1 | -
PE (1-16:0, 2-16:1) diacylglycerol (1-16:0, 2-18:1) acyltransferase, ER membrane | diglyceride (1-16:0, 2-18:1) + phosphatidylethanolamine (1-16:0, 2-16:1) <=> triglyceride (1-16:0, 2-18:1, 3-16:1) + 1-acylglycerophosphoethanolamine (16:0) | cytoplasm | - | LRO1 | -
PE (1-16:1, 2-16:1) diacylglycerol (1-16:0, 2-18:1) acyltransferase, ER membrane | diglyceride (1-16:0, 2-18:1) + phosphatidylethanolamine (1-16:1, 2-16:1) <=> triglyceride (1-16:0, 2-18:1, 3-16:1) + 1-acylglycerophosphoethanolamine (16:1) | cytoplasm | - | LRO1 | -
PE (1-18:0, 2-16:1) diacylglycerol (1-16:0, 2-18:1) acyltransferase, ER membrane | diglyceride (1-16:0, 2-18:1) + phosphatidylethanolamine (1-18:0, 2-16:1) <=> triglyceride (1-16:0, 2-18:1, 3-16:1) + 1-acylglycerophosphoethanolamine (18:0) | cytoplasm | - | LRO1 | -
PE (1-18:1, 2-16:1) diacylglycerol (1-16:0, 2-18:1) acyltransferase, ER membrane | diglyceride (1-16:0, 2-18:1) + phosphatidylethanolamine (1-18:1, 2-16:1) <=> triglyceride (1-16:0, 2-18:1, 3-16:1) + 1-acylglycerophosphoethanolamine (18:1) | cytoplasm | - | LRO1 | -
PC (1-16:0, 2-16:1) diacylglycerol (1-16:0, 2-18:1) acyltransferase, ER membrane | diglyceride (1-16:0, 2-18:1) + phosphatidylcholine (1-16:0, 2-16:1) <=> triglyceride (1-16:0, 2-18:1, 3-16:1) + 1-acylglycerophosphocholine (16:0) | cytoplasm | - | LRO1 | -
PC (1-16:1, 2-16:1) diacylglycerol (1-16:0, 2-18:1) acyltransferase, ER membrane | diglyceride (1-16:0, 2-18:1) + phosphatidylcholine (1-16:1, 2-16:1) <=> triglyceride (1-16:0, 2-18:1, 3-16:1) + 1-acylglycerophosphocholine (16:1) | cytoplasm | - | LRO1 | -
PC (1-18:1, 2-16:1) diacylglycerol (1-16:0, 2-18:1) acyltransferase, ER membrane | diglyceride (1-16:0, 2-18:1) + phosphatidylcholine (1-18:1, 2-16:1) <=> triglyceride (1-16:0, 2-18:1, 3-16:1) + 1-acylglycerophosphocholine (18:1) | cytoplasm | - | LRO1 | -
PC (1-18:1, 2-18:1) diacylglycerol (1-16:0, 2-18:1) acyltransferase, ER membrane | diglyceride (1-16:0, 2-18:1) + phosphatidylcholine (1-18:1, 2-18:1) <=> triglyceride (1-16:0, 2-18:1, 3-18:1) + 1-acylglycerophosphocholine (18:1) | cytoplasm | - | LRO1 | -
PE (1-16:0, 2-18:1) diacylglycerol (1-16:0, 2-18:1) acyltransferase, ER membrane | diglyceride (1-16:0, 2-18:1) + phosphatidylethanolamine (1-16:0, 2-18:1) <=> triglyceride (1-16:0, 2-18:1, 3-18:1) + 1-acylglycerophosphoethanolamine (16:0) | cytoplasm | - | LRO1 | -
PE (1-16:1, 2-18:1) diacylglycerol (1-16:0, 2-18:1) acyltransferase, ER membrane | diglyceride (1-16:0, 2-18:1) + phosphatidylethanolamine (1-16:1, 2-18:1) <=> triglyceride (1-16:0, 2-18:1, 3-18:1) + 1-acylglycerophosphoethanolamine (16:1) | cytoplasm | - | LRO1 | -
PE (1-18:0, 2-18:1) diacylglycerol (1-16:0, 2-18:1) acyltransferase, ER membrane | diglyceride (1-16:0, 2-18:1) + phosphatidylethanolamine (1-18:0, 2-18:1) <=> triglyceride (1-16:0, 2-18:1, 3-18:1) + 1-acylglycerophosphoethanolamine (18:0) | cytoplasm | - | LRO1 | -
PE (1-18:1, 2-18:1) diacylglycerol (1-16:0, 2-18:1) acyltransferase, ER membrane | diglyceride (1-16:0, 2-18:1) + phosphatidylethanolamine (1-18:1, 2-18:1) <=> triglyceride (1-16:0, 2-18:1, 3-18:1) + 1-acylglycerophosphoethanolamine (18:1) | cytoplasm | - | LRO1 | -
PC (1-16:0, 2-18:1) diacylglycerol (1-16:0, 2-18:1) acyltransferase, ER membrane | diglyceride (1-16:0, 2-18:1) + phosphatidylcholine (1-16:0, 2-18:1) <=> triglyceride (1-16:0, 2-18:1, 3-18:1) + 1-acylglycerophosphocholine (16:0) | cytoplasm | - | LRO1 | -
PC (1-16:1, 2-18:1) diacylglycerol (1-16:0, 2-18:1) acyltransferase, ER membrane | diglyceride (1-16:0, 2-18:1) + phosphatidylcholine (1-16:1, 2-18:1) <=> triglyceride (1-16:0, 2-18:1, 3-18:1) + 1-acylglycerophosphocholine (16:1) | cytoplasm | - | LRO1 | -
PC (1-18:0, 2-18:1) diacylglycerol (1-16:0, 2-18:1) acyltransferase, ER membrane | diglyceride (1-16:0, 2-18:1) + phosphatidylcholine (1-18:0, 2-18:1) <=> triglyceride (1-16:0, 2-18:1, 3-18:1) + 1-acylglycerophosphocholine (18:0) | cytoplasm | - | LRO1 | -
PC (1-18:0, 2-16:1) diacylglycerol (1-16:1, 2-18:1) acyltransferase, ER membrane | diglyceride (1-16:1, 2-18:1) + phosphatidylcholine (1-18:0, 2-16:1) <=> triglyceride (1-16:1, 2-18:1, 3-16:1) + 1-acylglycerophosphocholine (18:0) | cytoplasm | - | LRO1 | -
PE (1-16:0, 2-16:1) diacylglycerol (1-16:1, 2-18:1) acyltransferase, ER membrane | diglyceride (1-16:1, 2-18:1) + phosphatidylethanolamine (1-16:0, 2-16:1) <=> triglyceride (1-16:1, 2-18:1, 3-16:1) + 1-acylglycerophosphoethanolamine (16:0) | cytoplasm | - | LRO1 | -
PE (1-16:1, 2-16:1) diacylglycerol (1-16:1, 2-18:1) acyltransferase, ER membrane | diglyceride (1-16:1, 2-18:1) + phosphatidylethanolamine (1-16:1, 2-16:1) <=> triglyceride (1-16:1, 2-18:1, 3-16:1) + 1-acylglycerophosphoethanolamine (16:1) | cytoplasm | - | LRO1 | -
PE (1-18:0, 2-16:1) diacylglycerol (1-16:1, 2-18:1) acyltransferase, ER membrane | diglyceride (1-16:1, 2-18:1) + phosphatidylethanolamine (1-18:0, 2-16:1) <=> triglyceride (1-16:1, 2-18:1, 3-16:1) + 1-acylglycerophosphoethanolamine (18:0) | cytoplasm | - | LRO1 | -
PE (1-18:1, 2-16:1) diacylglycerol (1-16:1, 2-18:1) acyltransferase, ER membrane | diglyceride (1-16:1, 2-18:1) + phosphatidylethanolamine (1-18:1, 2-16:1) <=> triglyceride (1-16:1, 2-18:1, 3-16:1) + 1-acylglycerophosphoethanolamine (18:1) | cytoplasm | - | LRO1 | -
PC (1-16:0, 2-16:1) diacylglycerol (1-16:1, 2-18:1) acyltransferase, ER membrane | diglyceride (1-16:1, 2-18:1) + phosphatidylcholine (1-16:0, 2-16:1) <=> triglyceride (1-16:1, 2-18:1, 3-16:1) + 1-acylglycerophosphocholine (16:0) | cytoplasm | - | LRO1 | -
PC (1-16:1, 2-16:1) diacylglycerol (1-16:1, 2-18:1) acyltransferase, ER membrane | diglyceride (1-16:1, 2-18:1) + phosphatidylcholine (1-16:1, 2-16:1) <=> triglyceride (1-16:1, 2-18:1, 3-16:1) + 1-acylglycerophosphocholine (16:1) | cytoplasm | - | LRO1 | -
PC (1-18:1, 2-16:1) diacylglycerol (1-16:1, 2-18:1) acyltransferase, ER membrane | diglyceride (1-16:1, 2-18:1) + phosphatidylcholine (1-18:1, 2-16:1) <=> triglyceride (1-16:1, 2-18:1, 3-16:1) + 1-acylglycerophosphocholine (18:1) | cytoplasm | - | LRO1 | -
PC (1-18:1, 2-18:1) diacylglycerol (1-16:1, 2-18:1) acyltransferase, ER membrane | diglyceride (1-16:1, 2-18:1) + phosphatidylcholine (1-18:1, 2-18:1) <=> triglyceride (1-16:1, 2-18:1, 3-18:1) + 1-acylglycerophosphocholine (18:1) | cytoplasm | - | LRO1 | -
PE (1-16:0, 2-18:1) diacylglycerol (1-16:1, 2-18:1) acyltransferase, ER membrane | diglyceride (1-16:1, 2-18:1) + phosphatidylethanolamine (1-16:0, 2-18:1) <=> triglyceride (1-16:1, 2-18:1, 3-18:1) + 1-acylglycerophosphoethanolamine (16:0) | cytoplasm | - | LRO1 | -
PE (1-16:1, 2-18:1) diacylglycerol (1-16:1, 2-18:1) acyltransferase, ER membrane | diglyceride (1-16:1, 2-18:1) + phosphatidylethanolamine (1-16:1, 2-18:1) <=> triglyceride (1-16:1, 2-18:1, 3-18:1) + 1-acylglycerophosphoethanolamine (16:1) | cytoplasm | - | LRO1 | -
PE (1-18:0, 2-18:1) diacylglycerol (1-16:1, 2-18:1) acyltransferase, ER membrane | diglyceride (1-16:1, 2-18:1) + phosphatidylethanolamine (1-18:0, 2-18:1) <=> triglyceride (1-16:1, 2-18:1, 3-18:1) + 1-acylglycerophosphoethanolamine (18:0) | cytoplasm | - | LRO1 | -
PE (1-18:1, 2-18:1) diacylglycerol (1-16:1, 2-18:1) acyltransferase, ER membrane | diglyceride (1-16:1, 2-18:1) + phosphatidylethanolamine (1-18:1, 2-18:1) <=> triglyceride (1-16:1, 2-18:1, 3-18:1) + 1-acylglycerophosphoethanolamine (18:1) | cytoplasm | - | LRO1 | -
PC (1-16:0, 2-18:1) diacylglycerol (1-16:1, 2-18:1) acyltransferase, ER membrane | diglyceride (1-16:1, 2-18:1) + phosphatidylcholine (1-16:0, 2-18:1) <=> triglyceride (1-16:1, 2-18:1, 3-18:1) + 1-acylglycerophosphocholine (16:0) | cytoplasm | - | LRO1 | -
PC (1-16:1, 2-18:1) diacylglycerol (1-16:1, 2-18:1) acyltransferase, ER membrane | diglyceride (1-16:1, 2-18:1) + phosphatidylcholine (1-16:1, 2-18:1) <=> triglyceride (1-16:1, 2-18:1, 3-18:1) + 1-acylglycerophosphocholine (16:1) | cytoplasm | - | LRO1 | -
PC (1-18:0, 2-18:1) diacylglycerol (1-16:1, 2-18:1) acyltransferase, ER membrane | diglyceride (1-16:1, 2-18:1) + phosphatidylcholine (1-18:0, 2-18:1) <=> triglyceride (1-16:1, 2-18:1, 3-18:1) + 1-acylglycerophosphocholine (18:0) | cytoplasm | - | LRO1 | -
PC (1-18:0, 2-16:1) diacylglycerol (1-18:0, 2-18:1) acyltransferase, ER membrane | diglyceride (1-18:0, 2-18:1) + phosphatidylcholine (1-18:0, 2-16:1) <=> triglyceride (1-18:0, 2-18:1, 3-16:1) + 1-acylglycerophosphocholine (18:0) | cytoplasm | - | LRO1 | -
PE (1-16:0, 2-16:1) diacylglycerol (1-18:0, 2-18:1) acyltransferase, ER membrane | diglyceride (1-18:0, 2-18:1) + phosphatidylethanolamine (1-16:0, 2-16:1) <=> triglyceride (1-18:0, 2-18:1, 3-16:1) + 1-acylglycerophosphoethanolamine (16:0) | cytoplasm | - | LRO1 | -
PE (1-16:1, 2-16:1) diacylglycerol (1-18:0, 2-18:1) acyltransferase, ER membrane | diglyceride (1-18:0, 2-18:1) + phosphatidylethanolamine (1-16:1, 2-16:1) <=> triglyceride (1-18:0, 2-18:1, 3-16:1) + 1-acylglycerophosphoethanolamine (16:1) | cytoplasm | - | LRO1 | -
PE (1-18:0, 2-16:1) diacylglycerol (1-18:0, 2-18:1) acyltransferase, ER membrane | diglyceride (1-18:0, 2-18:1) + phosphatidylethanolamine (1-18:0, 2-16:1) <=> triglyceride (1-18:0, 2-18:1, 3-16:1) + 1-acylglycerophosphoethanolamine (18:0) | cytoplasm | - | LRO1 | -
PE (1-18:1, 2-16:1) diacylglycerol (1-18:0, 2-18:1) acyltransferase, ER membrane | diglyceride (1-18:0, 2-18:1) + phosphatidylethanolamine (1-18:1, 2-16:1) <=> triglyceride (1-18:0, 2-18:1, 3-16:1) + 1-acylglycerophosphoethanolamine (18:1) | cytoplasm | - | LRO1 | -
PC (1-16:0, 2-16:1) diacylglycerol (1-18:0, 2-18:1) acyltransferase, ER membrane | diglyceride (1-18:0, 2-18:1) + phosphatidylcholine (1-16:0, 2-16:1) <=> triglyceride (1-18:0, 2-18:1, 3-16:1) + 1-acylglycerophosphocholine (16:0) | cytoplasm | - | LRO1 | -
PC (1-16:1, 2-16:1) diacylglycerol (1-18:0, 2-18:1) acyltransferase, ER membrane | diglyceride (1-18:0, 2-18:1) + phosphatidylcholine (1-16:1, 2-16:1) <=> triglyceride (1-18:0, 2-18:1, 3-16:1) + 1-acylglycerophosphocholine (16:1) | cytoplasm | - | LRO1 | -
PC (1-18:1, 2-16:1) diacylglycerol (1-18:0, 2-18:1) acyltransferase, ER membrane | diglyceride (1-18:0, 2-18:1) + phosphatidylcholine (1-18:1, 2-16:1) <=> triglyceride (1-18:0, 2-18:1, 3-16:1) + 1-acylglycerophosphocholine (18:1) | cytoplasm | - | LRO1 | -
PC (1-18:1, 2-18:1) diacylglycerol (1-18:0, 2-18:1) acyltransferase, ER membrane | diglyceride (1-18:0, 2-18:1) + phosphatidylcholine (1-18:1, 2-18:1) <=> triglyceride (1-18:0, 2-18:1, 3-18:1) + 1-acylglycerophosphocholine (18:1) | cytoplasm | - | LRO1 | -
PE (1-16:0, 2-18:1) diacylglycerol (1-18:0, 2-18:1) acyltransferase, ER membrane | diglyceride (1-18:0, 2-18:1) + phosphatidylethanolamine (1-16:0, 2-18:1) <=> triglyceride (1-18:0, 2-18:1, 3-18:1) + 1-acylglycerophosphoethanolamine (16:0) | cytoplasm | - | LRO1 | -
PE (1-16:1, 2-18:1) diacylglycerol (1-18:0, 2-18:1) acyltransferase, ER membrane | diglyceride (1-18:0, 2-18:1) + phosphatidylethanolamine (1-16:1, 2-18:1) <=> triglyceride (1-18:0, 2-18:1, 3-18:1) + 1-acylglycerophosphoethanolamine (16:1) | cytoplasm | - | LRO1 | -
PE (1-18:0, 2-18:1) diacylglycerol (1-18:0, 2-18:1) acyltransferase, ER membrane | diglyceride (1-18:0, 2-18:1) + phosphatidylethanolamine (1-18:0, 2-18:1) <=> triglyceride (1-18:0, 2-18:1, 3-18:1) + 1-acylglycerophosphoethanolamine (18:0) | cytoplasm | - | LRO1 | -
PE (1-18:1, 2-18:1) diacylglycerol (1-18:0, 2-18:1) acyltransferase, ER membrane | diglyceride (1-18:0, 2-18:1) + phosphatidylethanolamine (1-18:1, 2-18:1) <=> triglyceride (1-18:0, 2-18:1, 3-18:1) + 1-acylglycerophosphoethanolamine (18:1) | cytoplasm | - | LRO1 | -
PC (1-16:0, 2-18:1) diacylglycerol (1-18:0, 2-18:1) acyltransferase, ER membrane | diglyceride (1-18:0, 2-18:1) + phosphatidylcholine (1-16:0, 2-18:1) <=> triglyceride (1-18:0, 2-18:1, 3-18:1) + 1-acylglycerophosphocholine (16:0) | cytoplasm | - | LRO1 | -
PC (1-16:1, 2-18:1) diacylglycerol (1-18:0, 2-18:1) acyltransferase, ER membrane | diglyceride (1-18:0, 2-18:1) + phosphatidylcholine (1-16:1, 2-18:1) <=> triglyceride (1-18:0, 2-18:1, 3-18:1) + 1-acylglycerophosphocholine (16:1) | cytoplasm | - | LRO1 | -
PC (1-18:0, 2-18:1) diacylglycerol (1-18:0, 2-18:1) acyltransferase, ER membrane | diglyceride (1-18:0, 2-18:1) + phosphatidylcholine (1-18:0, 2-18:1) <=> triglyceride (1-18:0, 2-18:1, 3-18:1) + 1-acylglycerophosphocholine (18:0) | cytoplasm | - | LRO1 | -
PC (1-18:0, 2-16:1) diacylglycerol (1-18:1, 2-18:1) acyltransferase, ER membrane | diglyceride (1-18:1, 2-18:1) + phosphatidylcholine (1-18:0, 2-16:1) <=> triglyceride (1-18:1, 2-18:1, 3-16:1) + 1-acylglycerophosphocholine (18:0) | cytoplasm | - | LRO1 | -
PE (1-16:0, 2-16:1) diacylglycerol (1-18:1, 2-18:1) acyltransferase, ER membrane | diglyceride (1-18:1, 2-18:1) + phosphatidylethanolamine (1-16:0, 2-16:1) <=> triglyceride (1-18:1, 2-18:1, 3-16:1) + 1-acylglycerophosphoethanolamine (16:0) | cytoplasm | - | LRO1 | -
PE (1-16:1, 2-16:1) diacylglycerol (1-18:1, 2-18:1) acyltransferase, ER membrane | diglyceride (1-18:1, 2-18:1) + phosphatidylethanolamine (1-16:1, 2-16:1) <=> triglyceride (1-18:1, 2-18:1, 3-16:1) + 1-acylglycerophosphoethanolamine (16:1) | cytoplasm | - | LRO1 | -
PE (1-18:0, 2-16:1) diacylglycerol (1-18:1, 2-18:1) acyltransferase, ER membrane | diglyceride (1-18:1, 2-18:1) + phosphatidylethanolamine (1-18:0, 2-16:1) <=> triglyceride (1-18:1, 2-18:1, 3-16:1) + 1-acylglycerophosphoethanolamine (18:0) | cytoplasm | - | LRO1 | -
PE (1-18:1, 2-16:1) diacylglycerol (1-18:1, 2-18:1) acyltransferase, ER membrane | diglyceride (1-18:1, 2-18:1) + phosphatidylethanolamine (1-18:1, 2-16:1) <=> triglyceride (1-18:1, 2-18:1, 3-16:1) + 1-acylglycerophosphoethanolamine (18:1) | cytoplasm | - | LRO1 | -
PC (1-16:0, 2-16:1) diacylglycerol (1-18:1, 2-18:1) acyltransferase, ER membrane | diglyceride (1-18:1, 2-18:1) + phosphatidylcholine (1-16:0, 2-16:1) <=> triglyceride (1-18:1, 2-18:1, 3-16:1) + 1-acylglycerophosphocholine (16:0) | cytoplasm | - | LRO1 | -
PC (1-16:1, 2-16:1) diacylglycerol (1-18:1, 2-18:1) acyltransferase, ER membrane | diglyceride (1-18:1, 2-18:1) + phosphatidylcholine (1-16:1, 2-16:1) <=> triglyceride (1-18:1, 2-18:1, 3-16:1) + 1-acylglycerophosphocholine (16:1) | cytoplasm | - | LRO1 | -
PC (1-18:1, 2-16:1) diacylglycerol (1-18:1, 2-18:1) acyltransferase, ER membrane | diglyceride (1-18:1, 2-18:1) + phosphatidylcholine (1-18:1, 2-16:1) <=> triglyceride (1-18:1, 2-18:1, 3-16:1) + 1-acylglycerophosphocholine (18:1) | cytoplasm | - | LRO1 | -
PC (1-18:1, 2-18:1) diacylglycerol (1-18:1, 2-18:1) acyltransferase, ER membrane | diglyceride (1-18:1, 2-18:1) + phosphatidylcholine (1-18:1, 2-18:1) <=> triglyceride (1-18:1, 2-18:1, 3-18:1) + 1-acylglycerophosphocholine (18:1) | cytoplasm | - | LRO1 | -
PE (1-16:0, 2-18:1) diacylglycerol (1-18:1, 2-18:1) acyltransferase, ER membrane | diglyceride (1-18:1, 2-18:1) + phosphatidylethanolamine (1-16:0, 2-18:1) <=> triglyceride (1-18:1, 2-18:1, 3-18:1) + 1-acylglycerophosphoethanolamine (16:0) | cytoplasm | - | LRO1 | -
PE (1-16:1, 2-18:1) diacylglycerol (1-18:1, 2-18:1) acyltransferase, ER membrane | diglyceride (1-18:1, 2-18:1) + phosphatidylethanolamine (1-16:1, 2-18:1) <=> triglyceride (1-18:1, 2-18:1, 3-18:1) + 1-acylglycerophosphoethanolamine (16:1) | cytoplasm | - | LRO1 | -
PE (1-18:0, 2-18:1) diacylglycerol (1-18:1, 2-18:1) acyltransferase, ER membrane | diglyceride (1-18:1, 2-18:1) + phosphatidylethanolamine (1-18:0, 2-18:1) <=> triglyceride (1-18:1, 2-18:1, 3-18:1) + 1-acylglycerophosphoethanolamine (18:0) | cytoplasm | - | LRO1 | -
PE (1-18:1, 2-18:1) diacylglycerol (1-18:1, 2-18:1) acyltransferase, ER membrane | diglyceride (1-18:1, 2-18:1) + phosphatidylethanolamine (1-18:1, 2-18:1) <=> triglyceride (1-18:1, 2-18:1, 3-18:1) + 1-acylglycerophosphoethanolamine (18:1) | cytoplasm | - | LRO1 | -
PC (1-16:0, 2-18:1) diacylglycerol (1-18:1, 2-18:1) acyltransferase, ER membrane | diglyceride (1-18:1, 2-18:1) + phosphatidylcholine (1-16:0, 2-18:1) <=> triglyceride (1-18:1, 2-18:1, 3-18:1) + 1-acylglycerophosphocholine (16:0) | cytoplasm | - | LRO1 | -
PC (1-16:1, 2-18:1) diacylglycerol (1-18:1, 2-18:1) acyltransferase, ER membrane | diglyceride (1-18:1, 2-18:1) + phosphatidylcholine (1-16:1, 2-18:1) <=> triglyceride (1-18:1, 2-18:1, 3-18:1) + 1-acylglycerophosphocholine (16:1) | cytoplasm | - | LRO1 | -
PC (1-18:0, 2-18:1) diacylglycerol (1-18:1, 2-18:1) acyltransferase, ER membrane | diglyceride (1-18:1, 2-18:1) + phosphatidylcholine (1-18:0, 2-18:1) <=> triglyceride (1-18:1, 2-18:1, 3-18:1) + 1-acylglycerophosphocholine (18:0) | cytoplasm | - | LRO1 | -
diacylglycerol acyltransferase (1-16:1, 2-16:1, 3-18:0), ER membrane | stearoyl-CoA + diglyceride (1-16:1, 2-16:1) => CoA + triglyceride (1-16:1, 2-16:1, 3-18:0) | cytoplasm | - | ARE1 or ARE2 or DGA1 | -
diacylglycerol acyltransferase (1-16:1, 2-16:1, 3-18:1), ER membrane | oleoyl-CoA + diglyceride (1-16:1, 2-16:1) => CoA + triglyceride (1-16:1, 2-16:1, 3-18:1) | cytoplasm | - | ARE1 or ARE2 or DGA1 | -
1-acyl-sn-glycerol-3-phosphate acyltransferase (1-16:1, 2-18:1), ER membrane | oleoyl-CoA + 1-acyl-sn-glycerol 3-phosphate (16:1) => CoA + phosphatidate (1-16:1, 2-18:1) | cytoplasm | - | SLC1 or ALE1 | -
glycerol-3-phosphate acyltransferase (18:0), ER membrane | 2 H+ + stearoyl-CoA + glycerol 3-phosphate => CoA + 1-acyl-sn-glycerol 3-phosphate (18:0) | cytoplasm | - | GPT2 | -
1-acyl-sn-glycerol-3-phosphate acyltransferase (1-18:0, 2-16:1), ER membrane | palmitoleoyl-CoA(4-) + 1-acyl-sn-glycerol 3-phosphate (18:0) => CoA + phosphatidate (1-18:0, 2-16:1) | cytoplasm | - | ALE1 | -
1-acyl-sn-glycerol-3-phosphate acyltransferase (1-18:0, 2-18:1), ER membrane | oleoyl-CoA + 1-acyl-sn-glycerol 3-phosphate (18:0) => CoA + phosphatidate (1-18:0, 2-18:1) | cytoplasm | - | SLC1 or ALE1 | -
glycerol-3-phosphate acyltransferase (18:1), ER membrane | 2 H+ + oleoyl-CoA + glycerol 3-phosphate => CoA + 1-acyl-sn-glycerol 3-phosphate (18:1) | cytoplasm | - | GPT2 | -
1-acyl-sn-glycerol-3-phosphate acyltransferase (1-18:1, 2-16:1), ER membrane | palmitoleoyl-CoA(4-) + 1-acyl-sn-glycerol 3-phosphate (18:1) => CoA + phosphatidate (1-18:1, 2-16:1) | cytoplasm | - | ALE1 | -
1-acyl-sn-glycerol-3-phosphate acyltransferase (1-18:1, 2-18:1), ER membrane | oleoyl-CoA + 1-acyl-sn-glycerol 3-phosphate (18:1) => CoA + phosphatidate (1-18:1, 2-18:1) | cytoplasm | - | SLC1 or ALE1 | -
dihydroxyacetone phosphate acyltransferase (16:0), ER membrane | 2 H+ + palmitoyl-CoA + dihydroxyacetone phosphate => CoA + acylglycerone phosphate (16:0) | cytoplasm | - | SCT1 or GPT2 | -

Subsystem: Glycerolipid metabolism